sulfite oxidation III in an organism or community that the file does not name
Subsystem of C_beijerinckii_13821 (DriesClose/Validation-PaRMMoSaHN), a genome-scale metabolic model of an organism or community that the file does not name. It holds 3 reactions and 3 genes.

- ATP + Sulfate ⇌ PPi + APS in the cytosol. ATP:sulfate adenylyltransferase (EC 2.7.7.4), encoded by EGBHEG_10455 and EGBHEG_10460.
- APS + FADH2 → 2 H+ + AMP + FAD + Sulfite in the cytosol. AMP,sulfite:acceptor oxidoreductase (adenosine-5'-phosphosulfate-forming) (EC 1.8.99.2), encoded by EGBHEG_10445.
- ATP + Selenate → PPi + H+ + Adenylylselenate in the cytosol. ATP:selenate adenylyltransferase (EC 2.7.7.4), encoded by EGBHEG_10455 and EGBHEG_10460.